A KEGG organism pathway
Organism: Mycolicibacter terrae (Prokaryotes > Bacteria > Actinomycetota > Mycolicibacter)
The steps and any description are KEGG's general ones. This genome's genes are matched to them by orthology.

[Reaction sequence 1]
(1) ADP => dADP. dADP + Thioredoxin disulfide + H2O <=> Thioredoxin + ADP (R02017, EC 1.17.4.1). Catalysed by ribonucleoside-diphosphate reductase alpha chain: nrdE (4434518_02755); ribonucleoside-diphosphate reductase beta chain: 4434518_00201, nrdF (4434518_02742).
(2) dADP <=> dATP. ATP + dADP <=> ADP + dATP (R01137, EC 2.7.4.6). Catalysed by nucleoside-diphosphate kinase: ndk (4434518_01359).
(3) New starting compound: GDP => dGDP. dGDP + Thioredoxin disulfide + H2O <=> GDP + Thioredoxin (R02019, EC 1.17.4.1). Catalysed by ribonucleoside-diphosphate reductase alpha chain: nrdE; ribonucleoside-diphosphate reductase beta chain: 4434518_00201, nrdF.
(4) dGDP <=> dGTP. ATP + dGDP <=> ADP + dGTP (R01857, EC 2.7.4.6). Catalysed by nucleoside-diphosphate kinase: ndk.
(5) New starting compound: CDP => dCDP. dCDP + Thioredoxin disulfide + H2O <=> Thioredoxin + CDP (R02024, EC 1.17.4.1). Catalysed by ribonucleoside-diphosphate reductase alpha chain: nrdE; ribonucleoside-diphosphate reductase beta chain: 4434518_00201, nrdF.
(6) dCDP <=> dCTP. ATP + dCDP <=> ADP + dCTP (R02326, EC 2.7.4.6). Catalysed by nucleoside-diphosphate kinase: ndk.
(7) New starting compound: UDP <=> dUDP. dUDP + Thioredoxin disulfide + H2O <=> Thioredoxin + UDP (R02018, EC 1.17.4.1). Catalysed by ribonucleoside-diphosphate reductase alpha chain: nrdE; ribonucleoside-diphosphate reductase beta chain: 4434518_00201, nrdF.
(8) dUDP <=> dUTP. ATP + dUDP <=> ADP + dUTP (R02331, EC 2.7.4.6). Catalysed by nucleoside-diphosphate kinase: ndk.

[Reaction sequence 2]
(1) UDP <=> dUDP. Reaction R02018 (nrdE, 4434518_00201, nrdF), as in step 7 of reaction sequence 1.
(2) dUDP <=> dUTP. Reaction R02331 (ndk), as in step 8 of reaction sequence 1.
(3) dUTP => dUMP. dUTP + H2O <=> dUMP + Diphosphate (R02100, EC 3.6.1.23). Catalysed by dUTP diphosphatase: dut (4434518_02389).
(4) dUMP => dTMP. dUMP + 5,10-Methylenetetrahydrofolate <=> Dihydrofolate + dTMP (R02101, EC 2.1.1.45). Catalysed by thymidylate synthase: thyA (4434518_02457). Alternatively: 5,10-Methylenetetrahydrofolate + dUMP + NADPH + H+ <=> Tetrahydrofolate + dTMP + NADP+ (R06613, EC 2.1.1.148). Catalysed by thymidylate synthase (FAD): thyX (4434518_02451).
(5) dTMP => dTDP. ATP + dTMP <=> ADP + dTDP (R02094, EC 2.7.4.9). Catalysed by dTMP kinase: tmk (4434518_02974).
(6) dTDP <=> dTTP. ATP + dTDP <=> ADP + dTTP (R02093, EC 2.7.4.6). Catalysed by nucleoside-diphosphate kinase: ndk.

[Reaction sequence 3]
(1) IMP => Xanthosine 5'-phosphate. IMP + NAD+ + H2O <=> Xanthosine 5'-phosphate + NADH + H+ (R01130, EC 1.1.1.205). Catalysed by IMP dehydrogenase: guaB3 (4434518_03209), guaB (4434518_03210).
(2) Xanthosine 5'-phosphate => GMP. ATP + Xanthosine 5'-phosphate + Ammonia <=> AMP + Diphosphate + GMP (R01230, EC 6.3.5.2). Catalysed by GMP synthase (glutamine-hydrolysing): guaA (4434518_03205). Alternatively: ATP + Xanthosine 5'-phosphate + L-Glutamine + H2O <=> AMP + Diphosphate + GMP + L-Glutamate (R01231, EC 6.3.5.2). Catalysed by GMP synthase (glutamine-hydrolysing): guaA.
(3) GMP <=> GDP. ATP + GMP <=> ADP + GDP (R00332, EC 2.7.4.8). Catalysed by guanylate kinase: gmk (4434518_02225).
(4) GDP <=> GTP. ATP + GDP <=> ADP + GTP (R00330, EC 2.7.4.6). Catalysed by nucleoside-diphosphate kinase: ndk.

[Reaction sequence 4]
(1) UMP <=> UDP. ATP + UMP <=> ADP + UDP (R00158, EC 2.7.4.22). Catalysed by uridylate kinase: pyrH (4434518_02549).
(2) UDP <=> UTP. ATP + UDP <=> ADP + UTP (R00156, EC 2.7.4.6). Catalysed by nucleoside-diphosphate kinase: ndk.
(3) UTP => CTP. ATP + UTP + Ammonia <=> ADP + Orthophosphate + CTP (R00571, EC 6.3.4.2). Catalysed by CTP synthase: pyrG (4434518_01809). Alternatively: ATP + UTP + L-Glutamine + H2O <=> ADP + Orthophosphate + CTP + L-Glutamate (R00573, EC 6.3.4.2). Catalysed by CTP synthase: pyrG.
(4) CTP <=> CDP. ATP + CDP <=> ADP + CTP (R00570, EC 2.7.4.6). Catalysed by nucleoside-diphosphate kinase: ndk.

[Reaction sequence 5]
(1) IMP => N6-(1,2-Dicarboxyethyl)-AMP. GTP + IMP + L-Aspartate <=> GDP + Orthophosphate + N6-(1,2-Dicarboxyethyl)-AMP (R01135, EC 6.3.4.4). Catalysed by adenylosuccinate synthase: purA (4434518_00354).
(2) N6-(1,2-Dicarboxyethyl)-AMP => AMP. N6-(1,2-Dicarboxyethyl)-AMP <=> Fumarate + AMP (R01083, EC 4.3.2.2). Catalysed by adenylosuccinate lyase: purB (4434518_03563).
(3) AMP <=> ADP. ATP + AMP <=> 2 ADP (R00127, EC 2.7.4.3). Catalysed by adenylate kinase: adk (4434518_03293).
(4) ADP <=> ATP. ATP + NDP <=> ADP + Nucleoside triphosphate (R00331, EC 2.7.4.6). Catalysed by nucleoside-diphosphate kinase: ndk.

[Further reactions]
- Adenosine => Inosine. Adenosine + H2O <=> Inosine + Ammonia (R01560, EC 3.5.4.4). Catalysed by adenosine deaminase: add (4434518_03126); purine-nucleoside/S-methyl-5'-thioadenosine phosphorylase / adenosine deaminase: yfiH (4434518_01677).
- Inosine <=> Hypoxanthine. Inosine + Orthophosphate <=> Hypoxanthine + alpha-D-Ribose 1-phosphate (R01863, EC 2.4.2.1). Catalysed by purine-nucleoside phosphorylase: deoD (4434518_03117); purine-nucleoside/S-methyl-5'-thioadenosine phosphorylase / adenosine deaminase: yfiH.
- Guanosine <=> Guanine. Guanosine + Orthophosphate <=> Guanine + alpha-D-Ribose 1-phosphate (R02147, EC 2.4.2.1). Catalysed by purine-nucleoside phosphorylase: deoD; purine-nucleoside/S-methyl-5'-thioadenosine phosphorylase / adenosine deaminase: yfiH.
- Adenine <=> AMP. AMP + Diphosphate <=> Adenine + 5-Phospho-alpha-D-ribose 1-diphosphate (R00190, EC 2.4.2.7). Catalysed by adenine phosphoribosyltransferase: apt (4434518_02303).
- Hypoxanthine => IMP. IMP + Diphosphate <=> Hypoxanthine + 5-Phospho-alpha-D-ribose 1-diphosphate (R01132, EC 2.4.2.8). Catalysed by hypoxanthine phosphoribosyltransferase: hpt (4434518_03781).
- GMP => IMP. IMP + Ammonia + NADP+ <=> GMP + NADPH + H+ (R01134, EC 1.7.1.7). Catalysed by GMP reductase: guaB1 (4434518_01885).
- dGTP => Deoxyguanosine. dGTP + H2O <=> Deoxyguanosine + Triphosphate (R01856, EC 3.1.5.1). Catalysed by dGTPase: dgt (4434518_01477).
- Deoxyguanosine <=> Guanine. Deoxyguanosine + Orthophosphate <=> Guanine + 2-Deoxy-D-ribose 1-phosphate (R01969, EC 2.4.2.1). Catalysed by purine-nucleoside phosphorylase: deoD.
- Guanine => GMP. GMP + Diphosphate <=> Guanine + 5-Phospho-alpha-D-ribose 1-diphosphate (R01229, EC 2.4.2.8). Catalysed by hypoxanthine phosphoribosyltransferase: hpt.
- dGMP <=> dGDP. ATP + dGMP <=> ADP + dGDP (R02090, EC 2.7.4.8). Catalysed by guanylate kinase: gmk.
- Uracil => UMP. UMP + Diphosphate <=> Uracil + 5-Phospho-alpha-D-ribose 1-diphosphate (R00966, EC 2.4.2.9). Catalysed by uracil phosphoribosyltransferase: upp (4434518_03120); pyrimidine operon attenuation protein / uracil phosphoribosyltransferase: pyrR (4434518_02233).
- CMP <=> CDP. ATP + CMP <=> ADP + CDP (R00512, EC 2.7.4.25). Catalysed by CMP/dCMP kinase: cmk (4434518_01817).
- Cytidine => Uridine. Cytidine + H2O <=> Uridine + Ammonia (R01878, EC 3.5.4.5). Catalysed by cytidine deaminase: cdd (4434518_03128).
- dUMP => dUDP. ATP + dUMP <=> ADP + dUDP (R02098, EC 2.7.4.9). Catalysed by dTMP kinase: tmk.
- dCMP <=> dCDP. ATP + dCMP <=> ADP + dCDP (R01665, EC 2.7.4.25). Catalysed by CMP/dCMP kinase: cmk.
- Deoxycytidine => Deoxyuridine. Deoxycytidine + H2O <=> Deoxyuridine + Ammonia (R02485, EC 3.5.4.5). Catalysed by cytidine deaminase: cdd.
- dCTP => dUTP. dCTP + H2O <=> dUTP + Ammonia (R02325, EC 3.5.4.13). Catalysed by dCTP deaminase: dcd (4434518_00305).
- Thymidine <=> Thymine. Thymidine + Orthophosphate <=> Thymine + 2-Deoxy-D-ribose 1-phosphate (R01570, EC 2.4.2.4). Catalysed by thymidine phosphorylase: deoA (4434518_03127).
- dTTP => dTMP. dTTP + H2O <=> dTMP + Diphosphate (R11323, EC 3.6.1.9, 3.6.1.-). Catalysed by nucleoside triphosphate diphosphatase: mazG (4434518_00954); nucleoside triphosphate pyrophosphatase: maf (4434518_03032).
- Inosine => Hypoxanthine. Inosine + H2O <=> Hypoxanthine + D-Ribose (R01770, EC 3.2.2.1). Catalysed by purine nucleosidase: iunH (4434518_03202).
- Adenosine <=> AMP. ATP + Adenosine <=> ADP + AMP (R00185, EC 2.7.1.20). Catalysed by adenosine kinase: cbhK (4434518_01627).
- Adenosine => Adenine. Adenosine + H2O <=> Adenine + D-Ribose (R01245, EC 3.2.2.1). Catalysed by purine nucleosidase: iunH.
- Adenosine <=> Adenine. Adenosine + Orthophosphate <=> Adenine + alpha-D-Ribose 1-phosphate (R01561, EC 2.4.2.1). Catalysed by purine-nucleoside phosphorylase: deoD; purine-nucleoside/S-methyl-5'-thioadenosine phosphorylase / adenosine deaminase: yfiH.
- Xanthine => Xanthosine 5'-phosphate. Xanthosine 5'-phosphate + Diphosphate <=> Xanthine + 5-Phospho-alpha-D-ribose 1-diphosphate (R02142, EC 2.4.2.8). Catalysed by hypoxanthine phosphoribosyltransferase: hpt.
- Xanthosine => Xanthine. Xanthosine + H2O <=> Xanthine + D-Ribose (R02143, EC 3.2.2.1). Catalysed by purine nucleosidase: iunH.
- Xanthosine <=> Xanthine. Xanthosine + Orthophosphate <=> Xanthine + alpha-D-Ribose 1-phosphate (R02297, EC 2.4.2.1). Catalysed by purine-nucleoside phosphorylase: deoD.
- ATP => AMP. ATP + H2O <=> AMP + Diphosphate (R00087, EC 3.6.1.9). Catalysed by nucleoside triphosphate diphosphatase: mazG.
- GTP => GMP. GTP + H2O <=> GMP + Diphosphate (R00426, EC 3.6.1.9). Catalysed by nucleoside triphosphate diphosphatase: mazG.
- UTP => UMP. UTP + H2O <=> UMP + Diphosphate (R00662, EC 3.6.1.9, 3.6.1.-). Catalysed by nucleoside triphosphate diphosphatase: mazG; nucleoside triphosphate pyrophosphatase: maf.
- CTP => CMP. CTP + H2O <=> CMP + Diphosphate (R00515, EC 3.6.1.9, 3.6.1.-). Catalysed by nucleoside triphosphate diphosphatase: mazG; nucleoside triphosphate pyrophosphatase: maf.
- Guanosine => Guanine. Guanosine + H2O <=> Guanine + D-Ribose (R01677, EC 3.2.2.1). Catalysed by purine nucleosidase: iunH.
- XTP => Xanthosine 5'-phosphate. XTP + H2O <=> Xanthosine 5'-phosphate + Diphosphate (R02720, EC 3.6.1.66). Catalysed by XTP/dITP diphosphohydrolase: 4434518_01267.
- dIDP <=> dITP. ATP + dIDP <=> ADP + dITP (R03530, EC 2.7.4.6). Catalysed by nucleoside-diphosphate kinase: ndk.
- dITP => 2'-Deoxyinosine 5'-phosphate. dITP + H2O <=> 2'-Deoxyinosine 5'-phosphate + Diphosphate (R03531, EC 3.6.1.66). Catalysed by XTP/dITP diphosphohydrolase: 4434518_01267.
- Deoxyinosine <=> Hypoxanthine. Deoxyinosine + Orthophosphate <=> Hypoxanthine + 2-Deoxy-D-ribose 1-phosphate (R02748, EC 2.4.2.1). Catalysed by purine-nucleoside phosphorylase: deoD.
- IDP <=> ITP. ATP + IDP <=> ADP + ITP (R00722, EC 2.7.4.6). Catalysed by nucleoside-diphosphate kinase: ndk.
- dAMP <=> dADP. ATP + dAMP <=> ADP + dADP (R01547, EC 2.7.4.3). Catalysed by adenylate kinase: adk.
- Deoxyadenosine => Deoxyinosine. Deoxyadenosine + H2O <=> Deoxyinosine + Ammonia (R02556, EC 3.5.4.4). Catalysed by adenosine deaminase: add.
- Deoxyadenosine <=> Adenine. Deoxyadenosine + Orthophosphate <=> Adenine + 2-Deoxy-D-ribose 1-phosphate (R02557, EC 2.4.2.1). Catalysed by purine-nucleoside phosphorylase: deoD.

The pathway described above: Nucleotide metabolism - Mycolicibacter terrae
KEGG pathway mter01232
Class: Pathway map

[Modules complete in this genome]
- Adenine ribonucleotide biosynthesis, IMP => ADP,ATP (M00049)
- Guanine ribonucleotide biosynthesis, IMP => GDP,GTP (M00050)
- Pyrimidine ribonucleotide biosynthesis, UMP => UDP/UTP,CDP/CTP (M00052)
- Deoxyribonucleotide biosynthesis, ADP/GDP/CDP/UDP => dATP/dGTP/dCTP/dUTP (M00053)
- Pyrimidine deoxyribonucleotide biosynthesis, UDP => dTTP (M00938)
